Inositol phosphate metabolism in [Clostridium] symbiosum
Subsystem of 1512.95 (emmamglass/ProbioticsAndWomensHealth), a genome-scale metabolic model of [Clostridium] symbiosum. It holds 4 reactions and 9 genes.
The model file names no subsystems; reactions are grouped by the subsystem or pathway that their identifiers have in BiGG, VMH, KEGG or MetaCyc, so a group may be only a fragment of its pathway.
The model names genes by KEGG entries, such as mup:A0256_12720. These are probably homologs, not this organism's own genes.

1. D-Chiro-Inositol:Nad+ Oxidoreductase, EC 1.1.1.18, 1.1.1.369
   (+)-chiro-inositol + NAD <=> (2R,3R,4S,5S,6R)-2,3,4,5,6-pentahydroxycyclohexanone + NADH + H+  (cytosol)
   Genes: mup:A0256_12720 or muh:HYN43_022425 or rhy:RD110_21160 or far:ABE41_017515

2. 2,4,6/3,5-pentahydroxycyclohexanone 2-isomerase, EC 5.3.99.-, 5.3.99.11
   (2R,3R,4S,5S,6R)-2,3,4,5,6-pentahydroxycyclohexanone <=> 2-Inosose  (cytosol)
   Genes: pjd:Pjdr2_0681 or fpr:FP2_24950

3. ATP:5-dehydro-2-deoxy-D-gluconate 6-phosphotransferase, EC 2.7.1.92
   5-Dehydro-2-deoxy-D-gluconate + ATP <=> DKHP + ADP + H+  (cytosol)
   Genes: lacy:A4V08_25750 or anr:Ana3638_06480

4. 5-Deoxy-Glucuranate Isomerase, EC 5.3.1.-
   5-Deoxy glucuronic acid <=> DKH  (cytosol)
   Genes: fro:AALO17_03940